Arachidonic acid metabolism in Homo sapiens
Subsystem of O_786 (SysBioChalmers/EnzymeConstrained_humanModels), a genome-scale metabolic model of Homo sapiens. It holds 72 reactions and 51 genes.

1. HMR_0931, EC 1.14.14.1
   arachidonate + H+ + NADPH + O2 → 7-HETE + H2O + NADP+  (cytosol)
   Genes: CYP3A5 or CYP2E1 or CYP1B1 or CYP2U1 or CYP4F11

2. HMR_0932, EC 1.14.14.1
   arachidonate + H+ + NADPH + O2 → 8-HETE + H2O + NADP+  (cytosol)
   Genes: CYP3A5 or CYP2E1 or CYP1B1 or CYP2U1 or CYP4F11

3. HMR_0933, EC 1.14.14.1
   arachidonate + H+ + NADPH + O2 → 9-HETE + H2O + NADP+  (cytosol)
   Genes: CYP3A5 or CYP2E1 or CYP1B1 or CYP2U1 or CYP4F11

4. HMR_0934, EC 1.14.14.1
   arachidonate + H+ + NADPH + O2 → 10-HETE + H2O + NADP+  (cytosol)
   Genes: CYP3A5 or CYP2E1 or CYP1B1 or CYP2U1 or CYP4F11

5. HMR_0935, EC 1.14.14.1
   arachidonate + H+ + NADPH + O2 → 11-HETE + H2O + NADP+  (cytosol)
   Genes: CYP3A5 or CYP2E1 or CYP1B1 or CYP2U1 or CYP4F11

6. HMR_0936, EC 1.14.14.1
   arachidonate + H+ + NADPH + O2 → 13-HETE + H2O + NADP+  (cytosol)
   Genes: CYP3A5 or CYP2E1 or CYP1B1 or CYP2U1 or CYP4F11

7. HMR_0937, EC 1.14.14.1
   arachidonate + H+ + NADPH + O2 → 16(R)-HETE + H2O + NADP+  (cytosol)
   Genes: CYP3A5 or CYP2E1 or CYP1B1 or CYP2U1 or CYP4F11

8. HMR_0938, EC 1.14.14.1
   arachidonate + H+ + NADPH + O2 → 17-HETE + H2O + NADP+  (cytosol)
   Genes: CYP3A5 or CYP2E1 or CYP1B1 or CYP2U1 or CYP4F11

9. HMR_0939, EC 1.14.14.1
   arachidonate + H+ + NADPH + O2 → 18-HETE + H2O + NADP+  (cytosol)
   Genes: CYP3A5 or CYP2E1 or CYP1B1 or CYP2U1 or CYP4F11

10. HMR_0940, EC 1.14.14.1
   arachidonate + H+ + NADPH + O2 → 19(S)-HETE + H2O + NADP+  (cytosol)
   Genes: CYP3A5 or CYP2E1 or CYP1B1 or CYP2U1 or CYP4F11

11. Unspecific Monooxygenase, EC 1.14.14.1
   arachidonate + H+ + NADPH + O2 → 5,6-EET + H2O + NADP+  (cytosol)
   Genes: CYP3A5 or CYP2E1 or CYP1B1 or CYP2U1 or CYP4F11

12. HMR_0945, EC 3.3.2.9, 3.3.2.10
   5,6-EET + H2O → 5,6-DHET  (cytosol)
   Genes: EPHX1

13. HMR_0943, EC 1.14.14.1
   arachidonate + FADH2 + O2 → 5,6-EET + FAD + H2O  (cytosol)
   Genes: CYP3A5 or CYP2E1 or CYP1B1 or CYP2U1 or CYP4F11
   Evidence: PMID 8651708

14. HMR_0944, EC 1.14.14.1
   arachidonate + FADH2 + O2 → 5,6-EET + FAD + H2O  (endoplasmic reticulum)
   Genes: CYP3A5 or CYP2E1 or CYP1B1 or CYP2U1 or CYP4F11
   Evidence: PMID 8651708

15. Unspecific Monooxygenase, EC 1.14.14.1
   arachidonate + H+ + NADPH + O2 → 8,9-EET + H2O + NADP+  (cytosol)
   Genes: CYP3A5 or CYP2E1 or CYP1B1 or CYP2U1 or CYP4F11

16. HMR_0949, EC 3.3.2.9, 3.3.2.10
   8,9-EET + H2O → 8,9-DHET  (cytosol)
   Genes: EPHX1

17. HMR_0947, EC 1.14.14.1
   arachidonate + FADH2 + O2 → 8,9-EET + FAD + H2O  (cytosol)
   Genes: CYP3A5 or CYP2E1 or CYP1B1 or CYP2U1 or CYP4F11
   Evidence: PMID 8651708

18. HMR_0948, EC 1.14.14.1
   arachidonate + FADH2 + O2 → 8,9-EET + FAD + H2O  (endoplasmic reticulum)
   Genes: CYP3A5 or CYP2E1 or CYP1B1 or CYP2U1 or CYP4F11
   Evidence: PMID 8651708

19. HMR 0950, EC 1.14.14.1
   arachidonate + H+ + NADPH + O2 → 11,12-EET + H2O + NADP+  (cytosol)
   Genes: CYP3A5 or CYP2E1 or CYP1B1 or CYP2U1 or CYP4F11

20. HMR_0953, EC 3.3.2.9, 3.3.2.10
   11,12-EET + H2O → 11,12-DHET  (cytosol)
   Genes: EPHX1

21. HMR_1065, EC 1.1.1.35, 1.3.3.6, 2.3.1.154, 2.3.1.16, 3.1.2.2, 4.2.1.17, 5.1.99.4, 6.2.1.-
   11,12-EET + ATP + CoA + 2 H2O + NAD+ + O2 → 9,10-epoxy-(6Z,12Z)-octadecadienoic acid + acetyl-CoA + AMP + H2O2 + NADH + PPi  (cytosol)
   Genes: ACAA1 or HSD17B10 or HADHA or ACOX3 or ACOT7 or ACOT8 or ACOT2 or ECHS1 or SLC27A1 or HSD17B4 or HADHB or HADH or AASDH or ACOX1 or ACSF2 or SLC27A4 or ACAA2 or ACSF3 or ACOT1 or AMACR

22. HMR_1066, EC 1.1.1.35, 1.3.3.6, 2.3.1.154, 2.3.1.16, 3.1.2.2, 4.2.1.17, 5.1.99.4, 6.2.1.-
   9,10-epoxy-(6Z,12Z)-octadecadienoic acid + ATP + CoA + 2 H2O + NAD+ + O2 → 7,8-epoxy-(4Z,10Z)-hexadecadienoic acid + acetyl-CoA + AMP + 2 H+ + H2O2 + NADH + PPi  (cytosol)
   Genes: ACAA1 or HSD17B10 or HADHA or ACOX3 or ACOT7 or ACOT8 or ACOT2 or ECHS1 or SLC27A1 or HSD17B4 or HADHB or HADH or AASDH or ACOX1 or ACSF2 or SLC27A4 or ACAA2 or ACSF3 or ACOT1 or AMACR

23. HMR_1067, EC 1.1.1.35, 1.3.3.6, 2.3.1.154, 2.3.1.16, 3.1.2.2, 4.2.1.17, 5.1.99.4, 6.2.1.-
   7,8-epoxy-(4Z,10Z)-hexadecadienoic acid + ATP + CoA + 2 H2O + NAD+ + O2 → 5,6-epoxy-(8Z)-tetradecenoic acid + acetyl-CoA + AMP + H2O2 + NADH + PPi  (cytosol)
   Genes: ACAA1 or HSD17B10 or HADHA or ACOX3 or ACOT7 or ACOT8 or ACOT2 or ECHS1 or SLC27A1 or HSD17B4 or HADHB or HADH or AASDH or ACOX1 or ACSF2 or SLC27A4 or ACAA2 or ACSF3 or ACOT1 or AMACR

24. HMR_0951, EC 1.14.14.1
   arachidonate + FADH2 + O2 → 11,12-EET + FAD + H2O  (cytosol)
   Genes: CYP3A5 or CYP2E1 or CYP1B1 or CYP2U1 or CYP4F11
   Evidence: PMID 8651708

25. HMR 0954, EC 1.14.14.1
   arachidonate + H+ + NADPH + O2 → 14,15-EET + H2O + NADP+  (cytosol)
   Genes: CYP3A5 or CYP2E1 or CYP1B1 or CYP2U1 or CYP4F11

26. HMR_0957, EC 3.3.2.9, 3.3.2.10
   14,15-EET + H2O → 14,15-DHET  (cytosol)
   Genes: EPHX1

27. HMR_1068, EC 1.1.1.35, 1.3.3.6, 2.3.1.154, 2.3.1.16, 3.1.2.2, 4.2.1.17, 5.1.99.4, 6.2.1.-
   14,15-EET + ATP + CoA + 2 H2O + NAD+ + O2 → 12,13-epoxy-(6Z,9Z)-octadecadienoic acid + acetyl-CoA + AMP + H2O2 + NADH + PPi  (cytosol)
   Genes: ACAA1 or HSD17B10 or HADHA or ACOX3 or ACOT7 or ACOT8 or ACOT2 or ECHS1 or SLC27A1 or HSD17B4 or HADHB or HADH or AASDH or ACOX1 or ACSF2 or SLC27A4 or ACAA2 or ACSF3 or ACOT1 or AMACR

28. HMR_1069, EC 1.1.1.35, 1.3.3.6, 2.3.1.154, 2.3.1.16, 3.1.2.2, 4.2.1.17, 5.1.99.4, 6.2.1.-
   12,13-epoxy-(6Z,9Z)-octadecadienoic acid + ATP + CoA + 2 H2O + NAD+ + O2 → 10,11-epoxy-(4Z,7Z)-hexadecadienoic acid + acetyl-CoA + AMP + 2 H+ + H2O2 + NADH + PPi  (cytosol)
   Genes: ACAA1 or HSD17B10 or HADHA or ACOX3 or ACOT7 or ACOT8 or ACOT2 or ECHS1 or SLC27A1 or HSD17B4 or HADHB or HADH or AASDH or ACOX1 or ACSF2 or SLC27A4 or ACAA2 or ACSF3 or ACOT1 or AMACR

29. HMR_1070, EC 1.1.1.35, 1.3.3.6, 2.3.1.154, 2.3.1.16, 3.1.2.2, 4.2.1.17, 5.1.99.4, 6.2.1.-
   10,11-epoxy-(4Z,7Z)-hexadecadienoic acid + ATP + CoA + H+ + 2 H2O + NAD+ + O2 → 8,9-epoxy-(5Z)-tetradecenoic acid + acetyl-CoA + AMP + H2O2 + NADH + PPi  (cytosol)
   Genes: ACAA1 or HSD17B10 or HADHA or ACOX3 or ACOT7 or ACOT8 or ACOT2 or ECHS1 or SLC27A1 or HSD17B4 or HADHB or HADH or AASDH or ACOX1 or ACSF2 or SLC27A4 or ACAA2 or ACSF3 or ACOT1 or AMACR

30. HMR_0955, EC 1.14.14.1
   arachidonate + FADH2 + O2 → 14,15-EET + FAD + H2O  (cytosol)
   Genes: CYP3A5 or CYP2E1 or CYP1B1 or CYP2U1 or CYP4F11
   Evidence: PMID 8651708

31. HMR_0956, EC 1.14.14.1
   arachidonate + FADH2 + O2 → 14,15-EET + FAD + H2O  (endoplasmic reticulum)
   Genes: CYP3A5 or CYP2E1 or CYP1B1 or CYP2U1 or CYP4F11
   Evidence: PMID 8651708

32. HMR_0959, EC 1.13.11.34
   5(S)-HPETE → H2O + leukotriene A4  (cytosol)
   Genes: ALOX5
   Evidence: PMID 3164719, 3118366, 3006030

33. Glutathione Peroxidase, EC 1.11.1.9
   5(S)-HPETE + 2 GSH → 5(S)-HETE + GSSG + H2O  (cytosol)
   Genes: PRDX6 or GPX8 or GPX4 or GPX3 or GPX1

34. HMR_0969, EC 1.14.13.30
   5(S)-HETE + H+ + NADPH + O2 → 20-hydroxy-5S-HETE + H2O + NADP+  (cytosol)
   Genes: CYP4F11
   Evidence: PMID 7929234, 1326548

35. HMR_0971, EC 1.13.11.34
   5(S)-HETE + 2 H+ + O2 → 5,15-DiHETE + H2O  (cytosol)
   Genes: ALOX5
   Evidence: PMID 1326548, 7929234

36. HMR_0973, EC 1.1.1.184
   5(S)-HETE + NADP+ ⇌ 5-oxo-ETE + H+ + NADPH  (cytosol)
   Genes: DHRS4 or CBR1 or CBR3
   Evidence: PMID 1326548, 7929234

37. Glutathione Peroxidase, EC 1.11.1.9
   5(S)-HPETE + 2 GSH → 5(S)-HETE + GSSG + H2O  (mitochondria)
   Genes: PRDX6 or GPX8 or GPX4 or GPX3 or GPX1

38. Carbonyl Reductase (NADPH), EC 1.1.1.184
   5(S)-HETE + NADP+ ⇌ H+ + NADPH + 5-oxo-ETE  (mitochondria)
   Genes: DHRS4
   Evidence: PMID 1326548, 7929234

39. Arachidonate 12-Lipoxygenase, EC 1.13.11.31
   O2 + 2 5-oxo-ETE → 2 5-oxo-12-HETE  (mitochondria)
   Evidence: PMID 1326548, 7929234

40. Carbonyl Reductase (NADPH), EC 1.1.1.184
   leukotriene B4 + NADP+ ⇌ H+ + NADPH + 5-oxo-12-HETE  (mitochondria)
   Genes: DHRS4
   Evidence: PMID 1326548, 7929234

41. Carbonyl Reductase (NADPH), EC 1.1.1.184
   5,12-DiHETE + NADP+ ⇌ 5-oxo-12-HETE + H+ + NADPH  (cytosol)
   Genes: DHRS4 or CBR1 or CBR3
   Evidence: PMID 7929234, 1326548

42. Carbonyl Reductase (NADPH), EC 1.1.1.184
   leukotriene B4 + NADP+ ⇌ 5-oxo-12-HETE + H+ + NADPH  (cytosol)
   Genes: CBR1 or CBR3
   Evidence: PMID 1326548, 7929234

43. Leukotriene-B4 20-Monooxygenase, EC 1.14.13.30
   5,12-DiHETE + H+ + NADPH + O2 → 5,12,20-TriHETE + H2O + NADP+  (cytosol)
   Genes: CYP4F11
   Evidence: PMID 9837935, 2377602, 10224163

44. HMR_0992, EC 1.14.14.1
   11,12,15-THETA ⇌ 15H-11,12-EETA + H2O  (cytosol)
   Genes: CYP3A5 or CYP2E1 or CYP1B1 or CYP2U1 or CYP4F11

45. HMR_0991, EC 1.14.14.1
   15(S)-HPETE ⇌ 15H-11,12-EETA  (cytosol)
   Genes: CYP3A5 or CYP2E1 or CYP1B1 or CYP2U1 or CYP4F11

46. HMR_0994, EC 1.14.14.1
   11,14,15-THETA ⇌ 11h-14,15-EETA + H2O  (cytosol)
   Genes: CYP3A5 or CYP2E1 or CYP1B1 or CYP2U1 or CYP4F11

47. HMR_0993, EC 1.14.14.1
   11h-14,15-EETA ⇌ 15(S)-HPETE  (cytosol)
   Genes: CYP3A5 or CYP2E1 or CYP1B1 or CYP2U1 or CYP4F11

48. HMR_1002, EC 3.3.2.9, 3.3.2.10
   (5S,6S)-epoxy-(15R)-hydroxy-ETE + H2O ⇌ 15-epi-lipoxin A4  (cytosol)
   Genes: EPHX1
   Evidence: PMID 11323741, 9870464

49. HMR_1003, EC 3.3.2.9, 3.3.2.10
   (5S,6S)-epoxy-(15R)-hydroxy-ETE + H2O ⇌ 15-epi-lipoxin A4  (peroxisome)
   Genes: EPHX1
   Evidence: PMID 11323741, 9870464

50. HMR_1004, EC 3.3.2.9, 3.3.2.10
   (5S,6S)-epoxy-(15R)-hydroxy-ETE + H2O ⇌ 15-epi-lipoxin A4  (endoplasmic reticulum)
   Genes: EPHX1
   Evidence: PMID 11323741, 9870464

51. HMR_1006, EC 3.3.2.9, 3.3.2.10
   (5S,6S)-epoxy-(15R)-hydroxy-ETE + H2O ⇌ 15-epi-lipoxin B4  (cytosol)
   Genes: EPHX1
   Evidence: PMID 11323741, 9870464

52. HMR_1007, EC 3.3.2.9, 3.3.2.10
   (5S,6S)-epoxy-(15R)-hydroxy-ETE + H2O ⇌ 15-epi-lipoxin B4  (peroxisome)
   Genes: EPHX1
   Evidence: PMID 11323741, 9870464

53. HMR_1008, EC 3.3.2.9, 3.3.2.10
   (5S,6S)-epoxy-(15R)-hydroxy-ETE + H2O ⇌ 15-epi-lipoxin B4  (endoplasmic reticulum)
   Genes: EPHX1
   Evidence: PMID 11323741, 9870464

54. HMR_1020, EC 3.3.2.9, 3.3.2.10
   5,6-epoxytetraene + H2O ⇌ lipoxin B4  (cytosol)
   Genes: EPHX1
   Evidence: PMID 11323741, 9870464

55. HMR_1021, EC 3.3.2.9, 3.3.2.10
   5,6-epoxytetraene + H2O ⇌ lipoxin B4  (nucleus)
   Genes: EPHX1
   Evidence: PMID 11323741, 9870464

56. HMR_1022, EC 3.3.2.9, 3.3.2.10
   5,6-epoxytetraene + H2O ⇌ lipoxin B4  (endoplasmic reticulum)
   Genes: EPHX1
   Evidence: PMID 11323741, 9870464

57. HMR_1023, EC 3.3.2.9, 3.3.2.10
   5,6-epoxytetraene + H2O ⇌ lipoxin B4  (peroxisome)
   Genes: EPHX1
   Evidence: PMID 11323741, 9870464

58. HMR_1025, EC 3.3.2.9, 3.3.2.10
   5,6-epoxytetraene + H2O ⇌ lipoxin A4  (cytosol)
   Genes: EPHX1
   Evidence: PMID 9870464, 11323741

59. HMR_1026, EC 3.3.2.9, 3.3.2.10
   5,6-epoxytetraene + H2O ⇌ lipoxin A4  (nucleus)
   Genes: EPHX1
   Evidence: PMID 9870464, 11323741

60. HMR_1027, EC 3.3.2.9, 3.3.2.10
   5,6-epoxytetraene + H2O ⇌ lipoxin A4  (endoplasmic reticulum)
   Genes: EPHX1
   Evidence: PMID 9870464, 11323741

61. HMR_1028, EC 3.3.2.9, 3.3.2.10
   5,6-epoxytetraene + H2O ⇌ lipoxin A4  (peroxisome)
   Genes: EPHX1
   Evidence: PMID 9870464, 11323741

62. HMR_1043, EC 1.11.1.9
   12(S)-HPETE ⇌ hepoxilin A3  (cytosol)
   Genes: PRDX6 or GPX8 or GPX4 or GPX3 or GPX1
   Evidence: PMID 9837935, 3942774, 2377602, 10224163

63. HMR_1050, EC 2.5.1.18
   GSH + hepoxilin A3 ⇌ hepoxilin A3-c  (cytosol)
   Genes: MGST1 or GSTP1 or MGST2 or GSTZ1 or GSTM3 or MGST3 or PTGES or GSTO1 or GSTM4 or GSTA4 or GSTK1
   Evidence: PMID 9755286

64. HMR_1055, EC 3.3.2.9, 3.3.2.10
   H2O + hepoxilin A3 ⇌ trioxilin A3  (cytosol)
   Genes: EPHX1
   Evidence: PMID 3942774

65. HMR_1045, EC 1.11.1.9
   12(S)-HPETE ⇌ hepoxilin A3  (extracellular)
   Genes: PRDX6 or GPX8 or GPX4 or GPX3 or GPX1
   Evidence: PMID 9837935, 3942774, 2377602, 10224163

66. HMR_1048, EC 1.11.1.9
   12(S)-HPETE ⇌ hepoxilin A3  (peroxisome)
   Genes: PRDX6 or GPX8 or GPX4 or GPX3 or GPX1
   Evidence: PMID 9837935, 3942774, 2377602, 10224163

67. HMR_1054, EC 2.5.1.18
   GSH + hepoxilin A3 ⇌ hepoxilin A3-c  (peroxisome)
   Genes: MGST1 or GSTP1 or MGST2 or GSTZ1 or GSTM3 or MGST3 or PTGES or GSTO1 or GSTM4 or GSTA4 or GSTK1
   Evidence: PMID 9755286

68. HMR_1058, EC 3.3.2.9, 3.3.2.10
   H2O + hepoxilin A3 ⇌ trioxilin A3  (peroxisome)
   Genes: EPHX1
   Evidence: PMID 3942774

69. HMR_1049, EC 1.11.1.9
   12(S)-HPETE ⇌ hepoxilin A3  (endoplasmic reticulum)
   Genes: PRDX6 or GPX8 or GPX4 or GPX3 or GPX1
   Evidence: PMID 9837935, 3942774, 2377602, 10224163

70. HMR_1057, EC 3.3.2.9, 3.3.2.10
   H2O + hepoxilin A3 ⇌ trioxilin A3  (endoplasmic reticulum)
   Genes: EPHX1
   Evidence: PMID 3942774

71. HMR_1074, EC 1.3.1.-
   12(S)-HETE + H+ + NADH ⇌ 12-hetre + NAD+  (cytosol)
   Genes: PTGR1 or HSD17B12

72. HMR_3015, EC 3.1.2.2, 3.1.2.22
   arachidonyl-CoA + H2O → arachidonate + CoA + H+  (peroxisome)
   Genes: ACOT7 or ACOT2 or PPT1 or ACOT1 or PPT2 or EGFL8
   Evidence: PMID 10092594, 6151837

Genes: CYP3A5, CYP2E1, CYP1B1, CYP2U1, CYP4F11, EPHX1, ALOX5, PRDX6, GPX8, GPX4, GPX3, GPX1, DHRS4, CBR1, CBR3, MGST1, GSTP1, MGST2, GSTZ1, GSTM3, MGST3, PTGES, GSTO1, GSTM4, GSTA4, GSTK1, ACAA1, HSD17B10, HADHA, ACOX3, ACOT7, ACOT8, ACOT2, ECHS1, SLC27A1, HSD17B4, HADHB, HADH, AASDH, ACOX1, ACSF2, SLC27A4, ACAA2, ACSF3, ACOT1, AMACR, PTGR1, HSD17B12, PPT1, PPT2, EGFL8